AGORA 1.03 Enterobacter cancerogenus ATCC 35316: Lipopolysaccharide biosynthesis
Organism: Enterobacter cancerogenus ATCC 35316
22 reactions and 22 genes.

1. glucosyltransferase I (LPS core synthesis)
   inner core oligosaccharide lipid A (E coli) + UDPglucose → glucosyl-inner core oligosaccharide lipid A + H+ + UDP  (cytosol)
   Genes: 500639.8.peg.2681

2. 3-deoxy-D-manno-octulosonic-acid 8-phosphate synthease, reversible
   D-Arabinose 5-phosphate + H2O + Phosphoenolpyruvate ⇌ 3-Deoxy-D-manno-octulosonate 8-phosphate + phosphate  (cytosol)
   Genes: 500639.8.peg.1640

3. 3-deoxy-manno-octulosonate-8-phosphatase, EC 3.1.3.45
   H2O + 3-Deoxy-D-manno-octulosonate 8-phosphate → 3-Deoxy-D-manno-2-octulosonate + phosphate  (cytosol)
   Genes: 500639.8.peg.3798

4. 3-deoxy-manno-octulosonate cytidylyltransferase, EC 2.7.7.38
   CTP + 3-Deoxy-D-manno-2-octulosonate → CMP-3-deoxy-D-manno-octulosonate + Diphosphate  (cytosol)
   Genes: 500639.8.peg.774

5. 3-deoxy-D-manno-octulosonic acid transferase
   CMP-3-deoxy-D-manno-octulosonate + KDO-lipid IV(A) ⇌ CMP + H+ + KDO(2)-lipid IV(A)  (cytosol)
   Genes: 500639.8.peg.2678

6. Endotoxin Synthesis (lauroyl transferase), EC 2.3.1.241
   Dodecanoyl-ACP (n-C12:0ACP) + KDO(2)-lipid IV(A) → acyl carrier protein + KDO(2)-lipid IV(A) with laurate  (cytosol)
   Genes: 500639.8.peg.169 or 500639.8.peg.876

7. Endotoxin Synthesis (myristoyl transferase), EC 2.3.1.243
   KDO(2)-lipid IV(A) with laurate + Myristoyl-ACP (n-C14:0ACP) → acyl carrier protein + KDO(2)-lipid (A)  (cytosol)
   Genes: 500639.8.peg.1733

8. heptosyltransferase I (LPS core synthesis), EC 2.4
   ADP-L-glycero-D-manno-heptose + KDO(2)-lipid (A) → ADP + H+ + heptosyl-kdo2-lipidA  (cytosol)
   Genes: 500639.8.peg.2687

9. heptosyltransferase II (LPS core synthesis), EC 2
   ADP-L-glycero-D-manno-heptose + heptosyl-kdo2-lipidA → ADP + H+ + heptosyl-heptosyl-kdo2-lipidA  (cytosol)
   Genes: 500639.8.peg.2688

10. 3-deoxy-D-manno-octulosonic acid transferase, EC 2.4.99.12
   CMP-3-deoxy-D-manno-octulosonate + 2,3,23-Tetrakis(beta-hydroxymyristoyl)-D-glucosaminyl-1,6-beta-D-glucosamine 1,4-bisphosphate → CMP + H+ + KDO-lipid IV(A)  (cytosol)
   Genes: 500639.8.peg.2678

11. 3-deoxy-D-manno-octulosonic acid transferase III (LPS core biosynthesis)
   CMP-3-deoxy-D-manno-octulosonate + phospho-heptosyl-phospho-heptosyl-heptosyl-kdo2-lipidA → CMP + H+ + kdo-phospho-heptosyl-phospho-heptosyl-heptosyl-kdo2-lipidA  (cytosol)
   Genes: 500639.8.peg.2685

12. sedoheptulose 7-phosphate isomerase (reversible)
   Sedoheptulose 7-phosphate ⇌ D-Glycero-D-manno-heptose 7-phosphate  (cytosol)
   Genes: 500639.8.peg.2805 or 500639.8.peg.3750

13. D-glycero-D-manno-heptose 7-phosphate kinase
   ATP + D-Glycero-D-manno-heptose 7-phosphate → ADP + D-Glycero-D-manno-heptose 1,7-bisphosphate + H+  (cytosol)
   Genes: 500639.8.peg.3639

14. D-glycero-D-manno-heptose 1,7-bisphosphate phosphatase
   D-Glycero-D-manno-heptose 1,7-bisphosphate + H2O → D-Glycero-D-manno-heptose 1-phosphate + phosphate  (cytosol)
   Genes: 500639.8.peg.328

15. D-glycero-D-manno-hepose 1-phosphate adenyltransferase, EC 2.7.7.70
   ATP + D-Glycero-D-manno-heptose 1-phosphate + H+ → ADP-D-glycero-D-manno-heptose + Diphosphate  (cytosol)
   Genes: 500639.8.peg.3639

16. ADP-D-glycero-D-manno-heptose epimerase, EC 5.1.3.20
   ADP-D-glycero-D-manno-heptose → ADP-L-glycero-D-manno-heptose  (cytosol)
   Genes: 500639.8.peg.2689

17. heptosyltransferase III (LPS core synthesis)
   ADP-L-glycero-D-manno-heptose + phospho-heptosyl-heptosyl-kdo2-lipidA → ADP + H+ + heptosyl-phospho-heptosyl-heptosyl-kdo2-lipidA  (cytosol)
   Genes: 500639.8.peg.2682

18. UDP-3-O-acetylglucosamine deacetylase, EC 3.5.1.108
   H2O + UDP-3-O-(3-hydroxytetradecanoyl)-N-acetylglucosamine → acetate + UDP-3-O-(3-hydroxytetradecanoyl)-D-glucosamine  (cytosol)
   Genes: 500639.8.peg.437

19. UDP-3-O-(3-hydroxymyristoyl)glucosamine acyltransferase, EC 2.3.1.191
   (R)-3-Hydroxytetradecanoyl-[acyl-carrier protein] + UDP-3-O-(3-hydroxytetradecanoyl)-D-glucosamine → acyl carrier protein + H+ + UDP-2,3-bis(3-hydroxytetradecanoyl)glucosamine  (cytosol)
   Genes: 500639.8.peg.349

20. Lipid A disaccaride synthase, EC 2.4.1.182
   2,3-Bis(3-hydroxytetradecanoyl)-beta-D-glucosaminyl 1-phosphate + UDP-2,3-bis(3-hydroxytetradecanoyl)glucosamine → H+ + Lipid A Disaccharide + UDP  (cytosol)
   Genes: 500639.8.peg.346

21. Tetraacyldisaccharide 4kinase, EC 2.7.1.130
   ATP + Lipid A Disaccharide → ADP + H+ + 2,3,23-Tetrakis(beta-hydroxymyristoyl)-D-glucosaminyl-1,6-beta-D-glucosamine 1,4-bisphosphate  (cytosol)
   Genes: 500639.8.peg.771

22. UDP-sugar hydrolase, EC 3.6.1.54
   H2O + UDP-2,3-bis(3-hydroxytetradecanoyl)glucosamine → 2 H+ + 2,3-Bis(3-hydroxytetradecanoyl)-beta-D-glucosaminyl 1-phosphate + UMP  (cytosol)
   Genes: 500639.8.peg.2044

Genes: 500639.8.peg.2689, 500639.8.peg.2678, 500639.8.peg.169, 500639.8.peg.876, 500639.8.peg.1733, 500639.8.peg.2681, 500639.8.peg.3639, 500639.8.peg.328, 500639.8.peg.2687, 500639.8.peg.2688, 500639.8.peg.2682, 500639.8.peg.774, 500639.8.peg.3798, 500639.8.peg.1640, 500639.8.peg.346, 500639.8.peg.2685, 500639.8.peg.2805, 500639.8.peg.3750, 500639.8.peg.771, 500639.8.peg.349, 500639.8.peg.437, 500639.8.peg.2044